Galactose metabolism in Latilactobacillus curvatus
Subsystem of Lactobacillus curvatus strain FLEC03 (Tjmoutinho/Lactobacillus), a genome-scale metabolic model of Latilactobacillus curvatus. It holds 9 reactions and 13 genes.
The model file names no subsystems; reactions are grouped by the subsystem or pathway that their identifiers have in BiGG, VMH, KEGG or MetaCyc, so a group may be only a fragment of its pathway.

reaction | equation | compartment | EC | gene rule | PMID
UTP:D-Tagatose 6-phosphate 1-phosphotransferase | UTP + D-Tagatose 6-phosphate <=> UDP + H+ + D-Tagatose 1,6-biphosphate | cytosol | 2.7.1.11 | 28038__SBML_DOT*SBML_DOT__peg_._1817 | -
CTP:D-Tagatose 6-phosphate 1-phosphotransferase | CTP + D-Tagatose 6-phosphate <=> H+ + CDP + D-Tagatose 1,6-biphosphate | cytosol | 2.7.1.11 | 28038__SBML_DOT*SBML_DOT__peg_._1817 | -
ATP:D-tagatose-6-phosphate 1-phosphotransferase | ATP + D-Tagatose 6-phosphate <=> ADP + H+ + D-Tagatose 1,6-biphosphate | cytosol | 2.7.1.11, 2.7.1.144, 2.7.1.56 | 28038__SBML_DOT*SBML_DOT__peg_._951 or 28038__SBML_DOT*SBML_DOT__peg_._936 or 28038__SBML_DOT*SBML_DOT__peg_._1817 or 28038__SBML_DOT*SBML_DOT__peg_._736 | -
ITP:D-Tagatose 6-phosphate 1-phosphotransferase | ITP + D-Tagatose 6-phosphate <=> H+ + IDP + D-Tagatose 1,6-biphosphate | cytosol | 2.7.1.11 | 28038__SBML_DOT*SBML_DOT__peg_._1817 | -
UDPglucose 4-epimerase | UDP-glucose <=> UDP-galactose | cytosol | 5.1.3.2 | 28038__SBML_DOT*SBML_DOT__peg_._1034 or 28038__SBML_DOT*SBML_DOT__peg_._1248 or 28038__SBML_DOT*SBML_DOT__peg_._1533 or 28038__SBML_DOT*SBML_DOT__peg_._1644 or 28038__SBML_DOT*SBML_DOT__peg_._737 | -
UDP-D-galactopyranose furanomutase | UDP-galactose <=> UDP-D-galacto-1,4-furanose | cytosol | 5.4.99.9 | 28038__SBML_DOT*SBML_DOT__peg_._1715 | -
UTP:alpha-D-galactose-1-phosphate uridylyltransferase | UTP + D-Galactose 1-phosphate <=> PPi + UDP-galactose | cytosol | 2.7.7.10 | 28038__SBML_DOT*SBML_DOT__peg_._1033 or 28038__SBML_DOT*SBML_DOT__peg_._1643 | -
sucrose glucohydrolase | H2O + Sucrose => D-Glucose + D-Fructose | cytosol | 3.2.1.10, 3.2.1.20, 3.2.1.48 | 28038__SBML_DOT*SBML_DOT__peg_._130 | -
ATP:D-galactose 1-phosphotransferase | ATP + Galactose <=> ADP + H+ + D-Galactose 1-phosphate | cytosol | 2.7.1.6 | 28038__SBML_DOT*SBML_DOT__peg_._736 | -